AGORA2 Escherichia coli SMS 3 5: Bile acid metabolism
Organism: Escherichia coli SMS 3 5
3 reactions.

reaction | equation | compartment | EC | gene rule | PMID
7-alpha-hydroxysteroid dehydrogenase | Cholate + NAD+ <=> 3alpha,12alpha-Dihydroxy-7-oxo-5beta-cholanate + H+ + NADH | cytosol | - | - | -
7-alpha hydroxysteroid dehydrogenase, NAD+ dependent, cholate specific, periplasmatic | Cholate [periplasm] + NAD+ [cytosol] <=> 3alpha,12alpha-Dihydroxy-7-oxo-5beta-cholanate [periplasm] + H+ [cytosol] + NADH [cytosol] | several | - | - | -
7-alpha hydroxysteroid dehydrogenase, NAD+ dependent, chenodeoxycholate specific, periplasmatic | chenodeoxycholate [periplasm] + NAD+ [cytosol] <=> 7-Dehydrochenodeoxycholate [periplasm] + H+ [cytosol] + NADH [cytosol] | several | - | - | -